tryptophan synthesis in Arabidopsis thaliana
Subsystem of PlantCellRBA_with_BIGGid (RBAgroup/RBA-models), a genome-scale metabolic model of Arabidopsis thaliana. It holds 6 reactions and 20 genes.

1. ANT synthase (ANTS_h), EC 4.1.3.27
   Chorismate + Glutamine → H+, proton + Pyruvate + Glutamate + Anthranilate  (chloroplast)
   Genes: (AT1G24807 and AT3G55870) or (AT1G24909 and AT3G55870) or (AT1G25083 and AT3G55870) or (AT1G25155 and AT3G55870) or (ASB1 [AT1G25220] and AT3G55870) or (AT5G57890 and AT3G55870) or (AT1G24807 and ASA1 [AT5G05730]) or (AT1G24909 and ASA1 [AT5G05730]) or (AT1G25083 and ASA1 [AT5G05730]) or (AT1G25155 and ASA1 [AT5G05730]) or (ASB1 [AT1G25220] and ASA1 [AT5G05730]) or (AT5G57890 and ASA1 [AT5G05730]) or (AT1G24807 and ASA2 [AT2G29690]) or (AT1G24909 and ASA2 [AT2G29690]) or (AT1G25083 and ASA2 [AT2G29690]) or (AT1G25155 and ASA2 [AT2G29690]) or (ASB1 [AT1G25220] and ASA2 [AT2G29690]) or (AT5G57890 and ASA2 [AT2G29690])

2. ANT PR-transferase (ANTPRT_h), EC 2.4.2.18
   5-Phosphoribosyl 1-pyrophosphate + Anthranilate → H+, proton + Diphosphate, Pyrophosphate + 5-Phosphoribosyl-anthranilate  (chloroplast)
   Genes: TRP1 [AT5G17990]

3. Ind-GP synthase (IndGPS_h), EC 4.1.1.48
   H+, proton + 1-(2-Carboxyphenylamino)-1-deoxy-D-ribulose 5-phosphate → H2O, water + CO2, carbon dioxide + Indole-glycerol 3-phosphate  (chloroplast)
   Genes: (AT5G48220) or (AT2G04400)

4. Ind-GP lyase (IndGPL_h), EC 4.1.2.8
   Indole-glycerol 3-phosphate → Glyceraldehyde 3-phosphate + Indole  (chloroplast)
   Genes: (TSA1 [AT3G54640]) or (AT4G02610)

5. Trp synthase (TrpS_h), EC 4.2.1.20, 4.2.1.122
   Serine + Indole → H2O, water + Tryptophan  (chloroplast)
   Genes: (TSA1 [AT3G54640] and TSB2 [AT4G27070]) or (TSA1 [AT3G54640] and TSB1 [AT5G54810]) or (TSA1 [AT3G54640] and AT5G28237)

6. PR-ANT isomerase (PRANTI_h), EC 5.3.1.24
   5-Phosphoribosyl-anthranilate → 1-(2-Carboxyphenylamino)-1-deoxy-D-ribulose 5-phosphate  (chloroplast)
   Genes: (PAI2 [AT5G05590]) or (PAI3 [AT1G29410]) or (PAI1 [AT1G07780])